fatty acid elongation -- saturated in an organism or community that the file does not name
Subsystem of SRR22360817_bin.3 (ParkinsonLab/Chicken_microbiome), a genome-scale metabolic model of an organism or community that the file does not name. It holds 19 reactions and 2 genes.
The model file names no subsystems; reactions are grouped by the subsystem or pathway that their identifiers have in BiGG, VMH, KEGG or MetaCyc, so a group may be only a fragment of its pathway.

1. Butyryl-[acyl-carrier protein]:malonyl-CoA C-acyltransferase(decarboxylating, oxoacyl- and enoyl-reducing), EC 1.3.1.9
   H+ + NADH + But-2-enoyl-[acyl-carrier protein] -> NAD + Butyryl-ACP  (cytosol)
   Genes: k141_205133_522_1286

2. Tetradecanoyl-[acyl-carrier protein]:malonyl-CoA C-acyltransferase(decarboxylating, oxoacyl- and enoyl-reducing), EC 1.3.1.9
   H+ + NADH + (2E)-Tetradecenoyl-[acp] -> NAD + Myristoyl-ACP  (cytosol)
   Genes: k141_205133_522_1286

3. Dodecanoyl-[acyl-carrier protein]:malonyl-CoA C-acyltransferase(decarboxylating, oxoacyl- and enoyl-reducing), EC 1.3.1.9
   H+ + NADH + (2E)-Dodecenoyl-[acp] -> NAD + Dodecanoyl-ACP  (cytosol)
   Genes: k141_205133_522_1286

4. Octanoyl-[acyl-carrier protein]:malonyl-CoA C-acyltransferase(decarboxylating, oxoacyl- and enoyl-reducing), EC 1.3.1.9
   H+ + NADH + (2E)-Octenoyl-[acp] -> NAD + Octanoyl-ACP  (cytosol)
   Genes: k141_205133_522_1286

5. Hexanoyl-[acyl-carrier protein]:malonyl-CoA C-acyltransferase(decarboxylating, oxoacyl- and enoyl-reducing), EC 1.3.1.9
   H+ + NADH + (2E)-Hexenoyl-[acp] -> NAD + Hexanoyl-ACP  (cytosol)
   Genes: k141_205133_522_1286

6. Decanoyl-[acyl-carrier protein]:malonyl-CoA C-acyltransferase(decarboxylating, oxoacyl- and enoyl-reducing), EC 1.3.1.9
   H+ + NADH + (2E)-Decenoyl-[acp] -> NAD + Decanoyl-ACP  (cytosol)
   Genes: k141_205133_522_1286

7. Hexadecanoyl-[acyl-carrier protein]:malonyl-CoA C-acyltransferase(decarboxylating, oxoacyl- and enoyl-reducing), EC 1.3.1.9
   H+ + NADH + (2E)-Hexadecenoyl-[acp] -> NAD + hexadecanoyl-acp  (cytosol)
   Genes: k141_205133_522_1286

8. Octanoyl-[acyl-carrier protein]:malonyl-CoA C-acyltransferase(decarboxylating, oxoacyl- and enoyl-reducing and thioester-hydrolysing), EC 1.3.1.39, 1.3.1.10
   H+ + NADPH + (2E)-Octenoyl-[acp] -> NADP + Octanoyl-ACP  (cytosol)
   Genes: k141_205133_525_1280

9. Dodecanoyl-[acyl-carrier protein]: malonyl-CoA C-acyltransferase(decarboxylating, oxoacyl- and enoyl-reducing and thioester-hydrolysing), EC 1.3.1.39, 1.3.1.10
   H+ + NADPH + (2E)-Dodecenoyl-[acp] -> NADP + Dodecanoyl-ACP  (cytosol)
   Genes: k141_205133_525_1280

10. Hexanoyl-[acyl-carrier protein]:oxoacyl- and enoyl-reducing and thioester-hydrolysing), EC 1.3.1.39, 1.3.1.10
   H+ + NADPH + (2E)-Hexenoyl-[acp] -> NADP + Hexanoyl-ACP  (cytosol)
   Genes: k141_205133_525_1280

11. acyl-[acyl-carrier-protein]:NAD+ oxidoreductase, EC 1.3.1.9
   H+ + NADH + trans-2,3-Dehydroacyl-[acyl-carrier protein] -> NAD + Acyl-[acyl-carrier protein]  (cytosol)
   Genes: k141_205133_522_1286

12. Acyl-[acyl-carrier protein]:NADP+ oxidoreductase (A-specific), EC 1.3.1.39, 1.3.1.10
   H+ + NADPH + trans-2,3-Dehydroacyl-[acyl-carrier protein] -> NADP + Acyl-[acyl-carrier protein]  (cytosol)
   Genes: k141_205133_525_1280

13. rxn07579, EC 1.3.1.9
   H+ + NADH + (2E)-Octadecenoyl-[acp] -> NAD + Stearoyl-[acyl-carrier protein]  (cytosol)
   Genes: k141_205133_522_1286

14. enoyl-[acyl-carrier-protein] reductase (NADH) (n-C12:1), EC 1.3.1.9
   H+ + NADH + trans-3-cis-5-dodecenoyl-[acyl-carrier protein] <-> NAD + cis-dodec-5-enoyl-[acyl-carrier protein]  (cytosol)
   Genes: k141_205133_522_1286

15. enoyl-[acyl-carrier-protein] reductase (NADH) (n-C14:1), EC 1.3.1.9
   H+ + NADH + trans-3-cis-7-myristoleoyl-[acyl-carrier protein] <-> NAD + Tetradecenoyl-ACP  (cytosol)
   Genes: k141_205133_522_1286

16. trans hexadecenoyl-[acp] reductase, EC 1.3.1.9
   H+ + NADH + (2E)-Hexadecenoyl-[acp] -> NAD + Palmitoyl-ACP  (cytosol)
   Genes: k141_205133_522_1286

17. trans hexadecenoyl-[acp] reductase (NADPH, B-specific), EC 1.3.1.39, 1.3.1.10
   H+ + NADPH + (2E)-Hexadecenoyl-[acp] <-> NADP + Palmitoyl-ACP  (cytosol)
   Genes: k141_205133_525_1280

18. enoyl-[acyl-carrier-protein] reductase (NADH) (n-C16:1), EC 1.3.1.9
   H+ + NADH + trans-3-cis-9-palmitoleoyl-[acyl-carrier protein] <-> NAD + Hexadecenoyl-ACP  (cytosol)
   Genes: k141_205133_522_1286

19. enoyl-[acyl-carrier-protein] reductase (NADH) (n-C18:1), EC 1.3.1.9
   H+ + NADH + trans-3-cis-11-vacceoyl-[acyl-carrier protein] <-> NAD + Octadecenoyl-ACP  (cytosol)
   Genes: k141_205133_522_1286

Genes: k141_205133_522_1286, k141_205133_525_1280